A KEGG organism pathway
Organism: Methylobacterium sp. CLZ (Prokaryotes > Bacteria > Alphaproteobacteria > Methylobacterium)
Derived from the reference map by orthology, which does not show that the pathway is active here.
Only part of this genome's gene assignments is listed here. (part 6 of 7)

## Further reactions
* Deoxyguanosine <=> Guanine. Deoxyguanosine + Orthophosphate <=> Guanine + 2-Deoxy-D-ribose 1-phosphate (R01969, EC 2.4.2.1). Catalysed by purine-nucleoside phosphorylase: CLZ_13555.
* Dihydrofolate <=> Folate. Dihydrofolate + NAD+ <=> Folate + NADH + H+ (R02235, EC 1.5.1.3). Catalysed by dihydrofolate reductase: CLZ_12070.
* Folate <=> Tetrahydrofolate. Tetrahydrofolate + 2 NAD+ <=> Folate + 2 NADH + 2 H+ (R00937, EC 1.5.1.3). Catalysed by dihydrofolate reductase: CLZ_12070.
* Folinic acid <=> 5,10-Methenyltetrahydrofolate. ATP + Folinic acid + H+ <=> ADP + Orthophosphate + 5,10-Methenyltetrahydrofolate (R02301, EC 6.3.3.2). Catalysed by 5-formyltetrahydrofolate cyclo-ligase: CLZ_10720.
* Tetrahydrofolate <=> 5,10-Methenyltetrahydrofolate. 5'-Phosphoribosylglycinamide + 5,10-Methenyltetrahydrofolate + H2O <=> 5'-Phosphoribosyl-N-formylglycinamide + Tetrahydrofolate (R04326, EC 2.1.2.2). Catalysed by phosphoribosylglycinamide formyltransferase 1: CLZ_09210.
* Folate <=> Tetrahydrofolate. Tetrahydrofolate + 2 NADP+ <=> Folate + 2 NADPH + 2 H+ (R00940, EC 1.5.1.3). Catalysed by dihydrofolate reductase: CLZ_12070.
* Dihydrofolate <=> Folate. Dihydrofolate + NADP+ <=> Folate + NADPH + H+ (R02236, EC 1.5.1.3). Catalysed by dihydrofolate reductase: CLZ_12070.
* Thiosulfate <=> Sulfite. Thiosulfate + Cyanide ion <=> Sulfite + Thiocyanate (R01931, EC 2.8.1.1). Catalysed by thiosulfate/3-mercaptopyruvate sulfurtransferase: CLZ_06605, sseA.
* Sulfite <=> Sulfate. Sulfite + H2O + 2 Ferricytochrome c <=> Sulfate + 2 Ferrocytochrome c + 2 H+ (R00528, EC 1.8.2.1). Catalysed by sulfite dehydrogenase (cytochrome) subunit A: CLZ_24665.
* AMP <=> Adenine. AMP + H2O <=> Adenine + D-Ribose 5-phosphate (R00182, EC 3.2.2.4). Catalysed by AMP nucleosidase: CLZ_03075.
* Adenosine <=> Adenine. Adenosine + Orthophosphate <=> Adenine + alpha-D-Ribose 1-phosphate (R01561, EC 2.4.2.1). Catalysed by purine-nucleoside phosphorylase: CLZ_13555; purine-nucleoside/S-methyl-5'-thioadenosine phosphorylase / adenosine deaminase: pgeF.
* AMP <=> Adenine. AMP + Diphosphate <=> Adenine + 5-Phospho-alpha-D-ribose 1-diphosphate (R00190, EC 2.4.2.7). Catalysed by adenine phosphoribosyltransferase: CLZ_02515.
* ATP <=> AMP. ATP + H2O <=> AMP + Diphosphate (R00087, EC 3.6.1.9). Catalysed by nucleoside triphosphate diphosphatase: mazG.
* dATP <=> dADP. dATP + Pyruvate <=> dADP + Phosphoenolpyruvate (R01138, EC 2.7.1.40). Catalysed by pyruvate kinase: pyk.
* dADP <=> dAMP. ATP + dAMP <=> ADP + dADP (R01547, EC 2.7.4.3). Catalysed by adenylate kinase: CLZ_09790.
* dAMP <=> Deoxyadenosine. dAMP + H2O <=> Deoxyadenosine + Orthophosphate (R02088, EC 3.1.3.5, 3.1.3.89). Catalysed by 5'/3'-nucleotidase: surE; 5'-nucleotidase: CLZ_21290; 5'-nucleotidase / UDP-sugar diphosphatase: CLZ_06720.
* Deoxyadenosine <=> Adenine. Deoxyadenosine + Orthophosphate <=> Adenine + 2-Deoxy-D-ribose 1-phosphate (R02557, EC 2.4.2.1). Catalysed by purine-nucleoside phosphorylase: CLZ_13555.
* Dimethyl sulfone <=> Methanesulfonic acid. Dimethyl sulfone + 2 Reduced FMN + 2 Oxygen <=> Methanesulfonic acid + Formaldehyde + 2 FMN + 2 H2O (R10203, EC 1.14.14.35). Catalysed by dimethylsulfone monooxygenase: sfnG (CLZ_17585).
* Methanesulfonic acid <=> Sulfite. Methanesulfonic acid + Reduced FMN + Oxygen <=> FMN + Sulfite + H2O + Formaldehyde (R10206, EC 1.14.14.34, 1.14.14.5). Catalysed by FMN reductase: msuE (CLZ_15725); alkanesulfonate monooxygenase: ssuD (CLZ_15745), CLZ_16845.
* Cob(I)yrinate a,c diamide <=> Adenosyl cobyrinate a,c diamide. Cob(I)yrinate a,c diamide + ATP <=> Adenosyl cobyrinate a,c diamide + Triphosphate (R05220, EC 2.5.1.17). Catalysed by cob(I)alamin adenosyltransferase: CLZ_07910; cob(I)alamin adenosyltransferase: cobO.
* Phytyl diphosphate <=> Geranylgeranyl diphosphate. Geranylgeranyl diphosphate + 3 H+ + 3 NADPH <=> Phytyl diphosphate + 3 NADP+ (R02063, EC 1.3.1.83). Catalysed by geranylgeranyl diphosphate/geranylgeranyl-bacteriochlorophyllide a reductase: CLZ_24195.
* 1-(5'-Phosphoribosyl)-5-amino-4-imidazolecarboxamide <=> 5-Amino-4-imidazolecarboxyamide. 1-(5'-Phosphoribosyl)-5-amino-4-imidazolecarboxamide + Diphosphate <=> 5-Amino-4-imidazolecarboxyamide + 5-Phospho-alpha-D-ribose 1-diphosphate (R04378, EC 2.4.2.7). Catalysed by adenine phosphoribosyltransferase: CLZ_02515.
* Hypoxanthine <=> Adenine. Adenine + H2O <=> Hypoxanthine + Ammonia (R01244, EC 3.5.4.2). Catalysed by adenine deaminase: CLZ_15860.
* Hypoxanthine <=> Deoxyinosine. Deoxyinosine + Orthophosphate <=> Hypoxanthine + 2-Deoxy-D-ribose 1-phosphate (R02748, EC 2.4.2.1). Catalysed by purine-nucleoside phosphorylase: CLZ_13555.
* IMP <=> Hypoxanthine. IMP + Diphosphate <=> Hypoxanthine + 5-Phospho-alpha-D-ribose 1-diphosphate (R01132, EC 2.4.2.8). Catalysed by hypoxanthine phosphoribosyltransferase: hpt.
* all-trans-Neurosporene <=> Chloroxanthin. all-trans-Neurosporene + H2O <=> Chloroxanthin (R07532, EC 4.2.1.131). Catalysed by carotenoid 1,2-hydratase: CLZ_12420.
* Chloroxanthin <=> 3,4-Dihydrospheroidene. Chloroxanthin + S-Adenosyl-L-methionine <=> 3,4-Dihydrospheroidene + S-Adenosyl-L-homocysteine (R07533, EC 2.1.1.210). Catalysed by demethylspheroidene O-methyltransferase: CLZ_12435.
* Chloroxanthin <=> Demethylspheroidene (R07534, EC 1.3.99.27). Catalysed by 1-hydroxycarotenoid 3,4-desaturase: crtI.
* Demethylspheroidene <=> Spheroidene. Demethylspheroidene + S-Adenosyl-L-methionine <=> Spheroidene + S-Adenosyl-L-homocysteine (R07535, EC 2.1.1.210). Catalysed by demethylspheroidene O-methyltransferase: CLZ_12435.
* Spheroidene <=> Hydroxyspheroidene. Spheroidene + H2O <=> Hydroxyspheroidene (R07536, EC 4.2.1.131). Catalysed by carotenoid 1,2-hydratase: CLZ_12420.
* Spheroidenone <=> Hydroxyspheroidenone. Spheroidenone + H2O <=> Hydroxyspheroidenone (R07539, EC 4.2.1.131). Catalysed by carotenoid 1,2-hydratase: CLZ_12420.
* Dimethylallyl diphosphate <=> tRNA containing 6-isopentenyladenosine. Dimethylallyl diphosphate + tRNA adenine <=> Diphosphate + tRNA containing 6-isopentenyladenosine (R01122, EC 2.5.1.75). Catalysed by tRNA dimethylallyltransferase: miaA (CLZ_12045).
* D-Fructose <=> D-Fructose 6-phosphate. ATP + D-Fructose <=> ADP + D-Fructose 6-phosphate (R00760, EC 2.7.1.4). Catalysed by fructokinase: CLZ_10515.
* D-Fructose 1-phosphate <=> Glycerone phosphate. D-Fructose 1-phosphate <=> Glycerone phosphate + D-Glyceraldehyde (R02568, EC 4.1.2.13). Catalysed by fructose-bisphosphate aldolase, class II: CLZ_10755.
* D-Fructose 1-phosphate <=> D-Fructose 1,6-bisphosphate. ATP + D-Fructose 1-phosphate <=> ADP + D-Fructose 1,6-bisphosphate (R13203, EC 2.7.1.56). Catalysed by 1-phosphofructokinase: pfkB (CLZ_05230).
* D-Mannose <=> D-Mannose 6-phosphate. Protein N(pi)-phospho-L-histidine + D-Mannose <=> Protein histidine + D-Mannose 6-phosphate (R02630, EC 2.7.1.191). Catalysed by mannose PTS system EIIA component: CLZ_05180.
* D-Fructose <=> D-Fructose 1-phosphate. Protein N(pi)-phospho-L-histidine + D-Fructose <=> Protein histidine + D-Fructose 1-phosphate (R03232, EC 2.7.1.202). Catalysed by fructose PTS system EIIBC or EIIC component: CLZ_05235.
* alpha-D-Glucose <=> beta-D-Glucose (R01602, EC 5.1.3.3). Catalysed by aldose 1-epimerase: CLZ_13145.
* beta-D-Glucose <=> beta-D-Glucose 6-phosphate. ATP + beta-D-Glucose <=> ADP + beta-D-Glucose 6-phosphate (R01600, EC 2.7.1.2). Catalysed by glucokinase: CLZ_22025.
* CTP <=> CMP. CTP + H2O <=> CMP + Diphosphate (R00515, EC 3.6.1.9, 3.6.1.-). Catalysed by nucleoside triphosphate diphosphatase: mazG; nucleoside triphosphate pyrophosphatase: maf (CLZ_06810), CLZ_11910.
* CMP <=> Cytidine. CMP + H2O <=> Cytidine + Orthophosphate (R00511, EC 3.1.3.5). Catalysed by 5'/3'-nucleotidase: surE; 5'-nucleotidase / UDP-sugar diphosphatase: CLZ_06720.
* Cytidine <=> Uridine. Cytidine + H2O <=> Uridine + Ammonia (R01878, EC 3.5.4.5). Catalysed by cytidine deaminase: CLZ_13560.
* CDP <=> CMP. ATP + CMP <=> ADP + CDP (R00512, EC 2.7.4.25). Catalysed by CMP/dCMP kinase: CLZ_09525.
* dCTP <=> dUTP. dCTP + H2O <=> dUTP + Ammonia (R02325, EC 3.5.4.13). Catalysed by dCTP deaminase: CLZ_01830.
* dUDP <=> dUMP. ATP + dUMP <=> ADP + dUDP (R02098, EC 2.7.4.9). Catalysed by dTMP kinase: CLZ_20685.
* L-Lysine <=> (3S)-3,6-Diaminohexanoate (R00461, EC 5.4.3.2). Catalysed by lysine 2,3-aminomutase: CLZ_13755.
* D-Lysine <=> 6-Amino-2-oxohexanoate. D-Lysine + 2-Oxo acid <=> 6-Amino-2-oxohexanoate + D-Amino acid (R02851, EC 2.6.1.21). Catalysed by D-alanine transaminase: CLZ_04310.
* L-Serine <=> Dehydroalanine. L-Serine <=> Dehydroalanine + H2O (R00590, EC 4.3.1.17). Catalysed by L-serine dehydratase: CLZ_17950.
* L-Serine <=> 5,10-Methylenetetrahydromethanopterin. L-Serine + 5,6,7,8-Tetrahydromethanopterin <=> 5,10-Methylenetetrahydromethanopterin + Glycine + H2O (R09099, EC 2.1.2.1). Catalysed by glycine hydroxymethyltransferase: CLZ_14630.
* N-Acetyl-D-glucosamine <=> N-Acetyl-alpha-D-glucosamine 1-phosphate. N-Acetyl-D-glucosamine + ATP <=> N-Acetyl-alpha-D-glucosamine 1-phosphate + ADP (R08968, EC 2.7.1.162, 2.7.1.-). Catalysed by N-acetylmuramate 1-kinase: tsaE.
* Chitobiose <=> N-Acetyl-D-glucosamine. Chitobiose + H2O <=> 2 N-Acetyl-D-glucosamine (R00022, EC 3.2.1.52). Catalysed by beta-N-acetylhexosaminidase: nagZ (CLZ_15700).
* Uroporphyrinogen I <=> Coproporphyrinogen I. Uroporphyrinogen I <=> Coproporphyrinogen I + 4 CO2 (R04972, EC 4.1.1.37). Catalysed by uroporphyrinogen decarboxylase: CLZ_06825.
* Protoporphyrin <=> Magnesium protoporphyrin. ATP + Protoporphyrin + Magnesium cation + H2O <=> ADP + Orthophosphate + Magnesium protoporphyrin + 2 H+ (R03877, EC 6.6.1.1). Catalysed by magnesium chelatase subunit H: CLZ_24155; magnesium chelatase subunit D: CLZ_13785; magnesium chelatase subunit I: bchI (CLZ_11285).
* Magnesium protoporphyrin <=> Magnesium protoporphyrin monomethyl ester. S-Adenosyl-L-methionine + Magnesium protoporphyrin <=> S-Adenosyl-L-homocysteine + Magnesium protoporphyrin monomethyl ester (R04237, EC 2.1.1.11). Catalysed by magnesium-protoporphyrin O-methyltransferase: CLZ_24145.
* Links NADPH + Magnesium protoporphyrin monomethyl ester and NADP+ + Divinylprotochlorophyllide. Magnesium protoporphyrin monomethyl ester + 3 NADPH + 3 H+ + 3 Oxygen <=> Divinylprotochlorophyllide + 3 NADP+ + 5 H2O (R10068, EC 1.14.13.81). Catalysed by magnesium-protoporphyrin IX monomethyl ester (oxidative) cyclase: acsF (CLZ_24115).
* Chlorophyllide <=> Chlorophyll a. Chlorophyllide + Phytyl diphosphate <=> Chlorophyll a + Diphosphate (R06284, EC 2.5.1.62). Catalysed by chlorophyll/bacteriochlorophyll a synthase: chlG (CLZ_24185).
* Protochlorophyllide <=> Chlorophyllide. Chlorophyllide + Oxidized ferredoxin + 2 ADP + 2 Orthophosphate <=> Protochlorophyllide + Reduced ferredoxin + 2 ATP + 2 H2O (R06282, EC 1.3.7.7). Catalysed by light-independent protochlorophyllide reductase subunit L: CLZ_24150; light-independent protochlorophyllide reductase subunit N: CLZ_24165; light-independent protochlorophyllide reductase subunit B: CLZ_24160.
* Heme <=> Heme O. Heme + H2O + trans,trans-Farnesyl diphosphate <=> Heme O + Diphosphate (R07411, EC 2.5.1.141). Catalysed by heme o synthase: CLZ_15050.
* Heme O <=> Heme A. Heme O + H2O + 2 Acceptor <=> Heme A + 2 Reduced acceptor (R07412, EC 1.17.99.9). Catalysed by heme a synthase: CLZ_07570.
* Hydroxyproline <=> L-1-Pyrroline-3-hydroxy-5-carboxylate. Hydroxyproline + NAD+ <=> L-1-Pyrroline-3-hydroxy-5-carboxylate + NADH + H+ (R03291, EC 1.5.1.2). Catalysed by pyrroline-5-carboxylate reductase: CLZ_18100.
* Hydroxyproline <=> L-1-Pyrroline-3-hydroxy-5-carboxylate. Hydroxyproline + NADP+ <=> L-1-Pyrroline-3-hydroxy-5-carboxylate + NADPH + H+ (R03293, EC 1.5.1.2). Catalysed by pyrroline-5-carboxylate reductase: CLZ_18100.
* alpha-D-Ribose 1-phosphate <=> D-Ribose 5-phosphate (R01057, EC 5.4.2.2, 5.4.2.7). Catalysed by phosphoglucomutase: CLZ_13215; phosphopentomutase: CLZ_08550; phosphomannomutase / phosphoglucomutase: CLZ_20335.
* UMP <=> UTP. UTP + H2O <=> UMP + Diphosphate (R00662, EC 3.6.1.9, 3.6.1.-). Catalysed by nucleoside triphosphate diphosphatase: mazG; nucleoside triphosphate pyrophosphatase: maf, CLZ_11910.
* UMP <=> Uridine. UMP + H2O <=> Uridine + Orthophosphate (R00963, EC 3.1.3.5). Catalysed by 5'/3'-nucleotidase: surE; 5'-nucleotidase / UDP-sugar diphosphatase: CLZ_06720.
* UMP <=> Uracil. UMP + Diphosphate <=> Uracil + 5-Phospho-alpha-D-ribose 1-diphosphate (R00966, EC 2.4.2.9). Catalysed by uracil phosphoribosyltransferase: CLZ_07880.
* Riboflavin <=> FMN. FMN + H2O <=> Riboflavin + Orthophosphate (R00548, EC 3.1.3.2). Catalysed by acid phosphatase (class A): CLZ_07765.
* Thiamin diphosphate <=> Thiamin monophosphate. Thiamin diphosphate + H2O <=> Thiamin monophosphate + Orthophosphate (R00615, EC 3.6.1.-). Catalysed by ribosome biogenesis GTPase / thiamine phosphate phosphatase: rsgA.
* Thiamin diphosphate <=> Thiamin triphosphate. Thiamin diphosphate + ADP <=> Thiamin triphosphate + AMP (R11319, EC 2.7.4.3). Catalysed by adenylate kinase: CLZ_09790.
* Menaquinone <=> Menaquinol. Menaquinone + H+ + NADH <=> Menaquinol + NAD+ (R02964, EC 1.6.5.2). Catalysed by NAD(P)H dehydrogenase (quinone): wrbA (CLZ_21160); NAD(P)H dehydrogenase (quinone): CLZ_19855.
* 2-Polyprenyl-6-methoxy-1,4-benzoquinone <=> 2-Polyprenyl-3-methyl-6-methoxy-1,4-benzoquinone. 2-Polyprenyl-6-methoxy-1,4-benzoquinone + S-Adenosyl-L-methionine <=> 2-Polyprenyl-3-methyl-6-methoxy-1,4-benzoquinone + S-Adenosyl-L-homocysteine (R08774). Catalysed by demethylmenaquinone methyltransferase / 2-methoxy-6-polyprenyl-1,4-benzoquinol methylase: ubiE.
* Links Ubiquinol and Ubiquinone. 2 Ubiquinol + Oxygen + 4 H+ <=> 2 Ubiquinone + 2 H2O + 4 H+ (R11325, EC 7.1.1.7). Catalysed by cytochrome bd ubiquinol oxidase subunit I: CLZ_05670; cytochrome bd ubiquinol oxidase subunit II: cydB (CLZ_03045), cydB (CLZ_05665), cydB (CLZ_06105).
* Links Ubiquinol and Ubiquinone. 2 Ubiquinol + Oxygen + 8 H+ <=> 2 Ubiquinone + 2 H2O + 8 H+ (R11335, EC 7.1.1.3). Catalysed by cytochrome o ubiquinol oxidase subunit II: cyoA (CLZ_21440); cytochrome o ubiquinol oxidase subunit I: cyoB (CLZ_21435).
* meso-2,6-Diaminoheptanedioate <=> UDP-N-acetylmuramoyl-L-alanyl-gamma-D-glutamyl-meso-2,6-diaminopimelate. ATP + UDP-N-acetylmuramoyl-L-alanyl-D-glutamate + meso-2,6-Diaminoheptanedioate <=> ADP + Orthophosphate + UDP-N-acetylmuramoyl-L-alanyl-gamma-D-glutamyl-meso-2,6-diaminopimelate (R02788, EC 6.3.2.13). Catalysed by UDP-N-acetylmuramoyl-L-alanyl-D-glutamate--2,6-diaminopimelate ligase: CLZ_23280.
* UDP-N-acetylmuramoyl-L-alanyl-gamma-D-glutamyl-meso-2,6-diaminopimelate <=> UDP-N-acetylmuramoyl-L-alanyl-D-glutamyl-6-carboxy-L-lysyl-D-alanyl-D-alanine. ATP + UDP-N-acetylmuramoyl-L-alanyl-gamma-D-glutamyl-meso-2,6-diaminopimelate + D-Alanyl-D-alanine <=> ADP + Orthophosphate + UDP-N-acetylmuramoyl-L-alanyl-D-glutamyl-6-carboxy-L-lysyl-D-alanyl-D-alanine (R04617, EC 6.3.2.10). Catalysed by UDP-N-acetylmuramoyl-tripeptide--D-alanyl-D-alanine ligase: CLZ_23275.
* UDP-N-acetylmuramoyl-L-alanyl-D-glutamyl-6-carboxy-L-lysyl-D-alanyl-D-alanine <=> Undecaprenyl-diphospho-N-acetylmuramoyl-L-alanyl-D-glutamyl-meso-2,6-diaminopimeloyl-D-alanyl-D-alanine. UDP-N-acetylmuramoyl-L-alanyl-D-glutamyl-6-carboxy-L-lysyl-D-alanyl-D-alanine + di-trans,poly-cis-Undecaprenyl phosphate <=> UMP + Undecaprenyl-diphospho-N-acetylmuramoyl-L-alanyl-D-glutamyl-meso-2,6-diaminopimeloyl-D-alanyl-D-alanine (R05630, EC 2.7.8.13). Catalysed by phospho-N-acetylmuramoyl-pentapeptide-transferase: CLZ_23270.
* Undecaprenyl-diphospho-N-acetylmuramoyl-L-alanyl-D-glutamyl-meso-2,6-diaminopimeloyl-D-alanyl-D-alanine <=> Undecaprenyl-diphospho-N-acetylmuramoyl-(N-acetylglucosamine)-L-alanyl-D-glutamyl-meso-2,6-diaminopimeloyl-D-alanyl-D-alanine. Undecaprenyl-diphospho-N-acetylmuramoyl-L-alanyl-D-glutamyl-meso-2,6-diaminopimeloyl-D-alanyl-D-alanine + UDP-N-acetyl-alpha-D-glucosamine <=> Undecaprenyl-diphospho-N-acetylmuramoyl-(N-acetylglucosamine)-L-alanyl-D-glutamyl-meso-2,6-diaminopimeloyl-D-alanyl-D-alanine + UDP (R05032, EC 2.4.1.227). Catalysed by UDP-N-acetylglucosamine--N-acetylmuramyl-(pentapeptide) pyrophosphoryl-undecaprenol N-acetylglucosamine transferase: murG (CLZ_13435), CLZ_15475.
* UDP-glucose <=> D-Glucose 1-phosphate. UDP-glucose + H2O <=> UMP + D-Glucose 1-phosphate (R00287, EC 3.6.1.9). Catalysed by nucleoside triphosphate diphosphatase: mazG.
* Sucrose <=> D-Glucose + D-Fructose. Sucrose + H2O <=> D-Fructose + D-Glucose (R00801, EC 3.2.1.20). Catalysed by alpha-glucosidase: CLZ_09035.
* alpha,alpha-Trehalose <=> D-Glucose. alpha,alpha-Trehalose + Orthophosphate <=> D-Glucose + beta-D-Glucose 1-phosphate (R02727, EC 2.4.1.64). Catalysed by alpha,alpha-trehalose phosphorylase: CLZ_02295.
* UDP-glucose <=> alpha,alpha'-Trehalose 6-phosphate. UDP-glucose + alpha-D-Glucose 6-phosphate <=> UDP + alpha,alpha'-Trehalose 6-phosphate (R02737, EC 2.4.1.15). Catalysed by trehalose 6-phosphate synthase: CLZ_07870.
* alpha,alpha'-Trehalose 6-phosphate <=> alpha,alpha-Trehalose. alpha,alpha'-Trehalose 6-phosphate + H2O <=> alpha,alpha-Trehalose + Orthophosphate (R02778, EC 3.1.3.12). Catalysed by trehalose 6-phosphate phosphatase: otsB (CLZ_22030).
* UDP-glucose <=> Cellulose. UDP-glucose + Cellulose <=> UDP + Cellulose (R02889, EC 2.4.1.12). Catalysed by cellulose synthase (UDP-forming): bcsA (CLZ_06135).
* Cellobiose <=> D-Glucose. Cellobiose + H2O <=> 2 D-Glucose (R00306, EC 3.2.1.21). Catalysed by beta-glucosidase: CLZ_11330.
* Cellodextrin <=> Cellobiose. Cellodextrin + (n-2) H2O <=> (n-2) D-Glucose + Cellobiose (R02887, EC 3.2.1.21). Catalysed by beta-glucosidase: CLZ_11330.
* beta-D-Glucoside <=> D-Glucose. beta-D-Glucoside + H2O <=> D-Glucose + ROH (R03527, EC 3.2.1.21). Catalysed by beta-glucosidase: CLZ_11330.
* O-Succinyl-L-homoserine <=> 2-Oxobutanoate. O-Succinyl-L-homoserine + H2O <=> 2-Oxobutanoate + Succinate + Ammonia (R00999, EC 2.5.1.48). Catalysed by cystathionine gamma-synthase: CLZ_13055.
* O-Succinyl-L-homoserine <=> L-Homocysteine. O-Succinyl-L-homoserine + Hydrogen sulfide <=> L-Homocysteine + Succinate (R01288, EC 2.5.1.48). Catalysed by cystathionine gamma-synthase: CLZ_13055.
* (Indol-3-yl)acetamide <=> Indole-3-acetate. (Indol-3-yl)acetamide + H2O <=> Indole-3-acetate + Ammonia (R03096, EC 3.5.1.4). Catalysed by amidase: CLZ_15570.
* Nicotinate D-ribonucleotide <=> Nicotinate. Nicotinate D-ribonucleotide + Diphosphate + ADP + Orthophosphate <=> Nicotinate + 5-Phospho-alpha-D-ribose 1-diphosphate + ATP + H2O + H+ (R01724, EC 6.3.4.21). Catalysed by nicotinate phosphoribosyltransferase: CLZ_22965.
* Nicotinate <=> Nicotinamide. Nicotinamide + H2O <=> Nicotinate + Ammonia (R01268, EC 3.5.1.19). Catalysed by nicotinamidase/pyrazinamidase: pncA (CLZ_19255).
* Nicotinate D-ribonucleotide <=> Deamino-NAD+. Deamino-NAD+ + H2O <=> AMP + Nicotinate D-ribonucleotide (R03004, EC 3.6.1.22, 3.6.1.9). Catalysed by NAD+ diphosphatase: nudC (CLZ_22280); nucleoside triphosphate diphosphatase: mazG.
* Nicotinate D-ribonucleotide <=> Nicotinate D-ribonucleoside. Nicotinate D-ribonucleotide + H2O <=> Nicotinate D-ribonucleoside + Orthophosphate (R03346, EC 3.1.3.5). Catalysed by 5'/3'-nucleotidase: surE; 5'-nucleotidase / UDP-sugar diphosphatase: CLZ_06720.
* Nicotinate D-ribonucleoside <=> Nicotinate. Nicotinate D-ribonucleoside + Orthophosphate <=> Nicotinate + alpha-D-Ribose 1-phosphate + H+ (R02295, EC 2.4.2.1). Catalysed by purine-nucleoside phosphorylase: CLZ_13555.
* NAD+ <=> NADP+. ATP + NAD+ <=> ADP + NADP+ (R00104, EC 2.7.1.23). Catalysed by NAD+ kinase: CLZ_02235.
* NAD+ <=> Nicotinamide. NAD+ + Histone N6-acetyl-L-lysine + H2O <=> Nicotinamide + Histone-L-lysine + O-Acetyl-ADP-ribose + H+ (R10633, EC 2.3.1.286). Catalysed by NAD-dependent protein deacetylase/lipoamidase: CLZ_09995.
* NAD+ <=> Nicotinamide. NAD+ + Protein N6-acetyl-L-lysine + H2O <=> Nicotinamide + Protein lysine + O-Acetyl-ADP-ribose + H+ (R10634, EC 2.3.1.286). Catalysed by NAD-dependent protein deacetylase/lipoamidase: CLZ_09995.
* NAD+ <=> NADP+. NADPH + NAD+ + H+ <=> NADP+ + NADH + H+ (R13176, EC 7.1.1.1). Catalysed by proton-translocating NAD(P)+ transhydrogenase subunit beta: CLZ_12605.
* dGDP <=> dGTP. dGTP + Pyruvate <=> dGDP + Phosphoenolpyruvate (R01858, EC 2.7.1.40). Catalysed by pyruvate kinase: pyk.
* dGDP <=> dGMP. ATP + dGMP <=> ADP + dGDP (R02090, EC 2.7.4.8). Catalysed by guanylate kinase: CLZ_08895.
* dCDP <=> dCMP. ATP + dCMP <=> ADP + dCDP (R01665, EC 2.7.4.25). Catalysed by CMP/dCMP kinase: CLZ_09525.
* 1,4-beta-D-Mannan <=> D-Mannose. 1,4-beta-D-Mannan + (n-1) H2O <=> n D-Mannose (R01332, EC 3.2.1.78). Catalysed by mannan endo-1,4-beta-mannosidase: CLZ_01115.
* GDP-mannose <=> GDP-L-gulose (R07672, EC 5.1.3.18). Catalysed by GDP-D-mannose 3', 5'-epimerase: CLZ_20365.
* GDP-L-gulose <=> GDP-L-galactose (R07673, EC 5.1.3.-). Catalysed by GDP-D-mannose 3', 5'-epimerase: CLZ_20365.
* L-Alanine <=> D-Alanine (R00401, EC 5.1.1.1). Catalysed by alanine racemase: alr (CLZ_19420).
* Formylmethanofuran <=> Formate. Formylmethanofuran + H2O <=> Formate + Methanofuran (R08060, EC 1.2.7.12). Catalysed by formylmethanofuran dehydrogenase subunit A: CLZ_08265; formylmethanofuran dehydrogenase subunit C: CLZ_08255.
* Formate <=> CO2. Formate + NAD+ <=> H+ + CO2 + NADH (R00519, EC 1.17.1.9). Catalysed by formate dehydrogenase beta subunit: CLZ_00850.
* Formyl-CoA <=> Oxalyl-CoA. Oxalyl-CoA <=> Formyl-CoA + CO2 (R01908, EC 4.1.1.8). Catalysed by oxalyl-CoA decarboxylase: CLZ_05025.
* Formyl-CoA + Oxalate <=> Oxalyl-CoA + Formate. Formyl-CoA + Oxalate <=> Formate + Oxalyl-CoA (R07290, EC 2.8.3.16). Catalysed by formyl-CoA transferase: frc (CLZ_05015), frc (CLZ_05060).
* 5,10-Methenyltetrahydromethanopterin <=> 5,10-Methylenetetrahydromethanopterin. 5,10-Methylenetetrahydromethanopterin + NADP+ <=> 5,10-Methenyltetrahydromethanopterin + NADPH (R08059, EC 1.5.1.-). Catalysed by methylenetetrahydrofolate/methylenetetrahydromethanopterin dehydrogenase (NADP+): CLZ_08120; methylene-tetrahydromethanopterin dehydrogenase: CLZ_08280.
* 4-Guanidinobutanamide <=> 4-Guanidinobutanoate. 4-Guanidinobutanamide + H2O <=> 4-Guanidinobutanoate + Ammonia (R03180, EC 3.5.1.4). Catalysed by amidase: CLZ_15570.
* 4-Guanidinobutanoate <=> 4-Aminobutanoate. L-Arginine + 4-Aminobutanoate <=> L-Ornithine + 4-Guanidinobutanoate (R01989, EC 2.1.4.1). Catalysed by glycine amidinotransferase: CLZ_15960.
* D-Arginine <=> 5-Guanidino-2-oxopentanoate. D-Arginine + 2-Oxo acid <=> 5-Guanidino-2-oxopentanoate + D-Amino acid (R02924, EC 2.6.1.21). Catalysed by D-alanine transaminase: CLZ_04310.
* Indole <=> L-Tryptophan. L-Serine + Indole <=> L-Tryptophan + H2O (R00674, EC 4.2.1.20). Catalysed by tryptophan synthase alpha chain: CLZ_22275.
* Pyridoxal phosphate <=> Pyridoxamine phosphate. Pyridoxamine phosphate + H2O + Oxygen <=> Pyridoxal phosphate + Ammonia + Hydrogen peroxide (R00277, EC 1.4.3.5). Catalysed by pyridoxamine 5'-phosphate oxidase: CLZ_21045, pdxH.
* Pyridoxamine phosphate <=> Pyridoxamine. ATP + Pyridoxamine <=> ADP + Pyridoxamine phosphate (R02493, EC 2.7.1.35). Catalysed by pyridoxine kinase: pdxY.
* D-Gluconic acid <=> D-Glucono-1,5-lactone. D-Glucono-1,5-lactone + H2O <=> D-Gluconic acid (R01519, EC 3.1.1.17). Catalysed by gluconolactonase: CLZ_02575.
* D-Glucono-1,5-lactone <=> beta-D-Glucose. beta-D-Glucose + NAD+ <=> D-Glucono-1,5-lactone + NADH + H+ (R01520, EC 1.1.1.47). Catalysed by glucose 1-dehydrogenase: CLZ_06980.
* D-Glucono-1,5-lactone <=> beta-D-Glucose. beta-D-Glucose + NADP+ <=> D-Glucono-1,5-lactone + NADPH + H+ (R01521, EC 1.1.1.47). Catalysed by glucose 1-dehydrogenase: CLZ_06980.
* D-Gluconic acid <=> 6-Phospho-D-gluconate. ATP + D-Gluconic acid <=> ADP + 6-Phospho-D-gluconate (R01737, EC 2.7.1.12). Catalysed by gluconokinase: CLZ_16015.
* O-Phospho-L-serine <=> L-Cysteine. O-Phospho-L-serine + Hydrogen sulfide <=> L-Cysteine + Orthophosphate (R07274, EC 2.5.1.47). Catalysed by cysteine synthase: cysK, CLZ_06295.
* Thymine <=> Thymidine. Thymidine + Orthophosphate <=> Thymine + 2-Deoxy-D-ribose 1-phosphate (R01570, EC 2.4.2.4). Catalysed by thymidine phosphorylase: deoA (CLZ_13545).
* dTTP <=> dTMP. dTTP + H2O <=> dTMP + Diphosphate (R11323, EC 3.6.1.9, 3.6.1.-). Catalysed by nucleoside triphosphate diphosphatase: mazG; nucleoside triphosphate pyrophosphatase: maf, CLZ_11910.
* Thymidine <=> dTMP. dTMP + H2O <=> Thymidine + Orthophosphate (R01569, EC 3.1.3.5, 3.1.3.89). Catalysed by 5'/3'-nucleotidase: surE; 5'-nucleotidase: CLZ_21290; 5'-nucleotidase / UDP-sugar diphosphatase: CLZ_06720.
* 7,8-Diaminononanoate <=> 8-Amino-7-(carboxyamino)nonanoate. 7,8-Diaminononanoate + CO2 <=> 8-Amino-7-(carboxyamino)nonanoate (R12933, EC 6.3.3.3). Catalysed by dethiobiotin synthetase: bioD.
* 3-Hydroxypimeloyl-CoA <=> 3-Oxopimeloyl-CoA. 3-Hydroxypimeloyl-CoA + NAD+ <=> 3-Oxopimeloyl-CoA + NADH + H+ (R05305, EC 1.1.1.35). Catalysed by 3-hydroxyacyl-CoA dehydrogenase / enoyl-CoA hydratase / 3-hydroxybutyryl-CoA epimerase: CLZ_14960.
* Biotin <=> Biotinyl-5'-AMP. ATP + Biotin <=> Diphosphate + Biotinyl-5'-AMP (R01074, EC 6.3.4.15). Catalysed by BirA family transcriptional regulator, biotin operon repressor / biotin---[acetyl-CoA-carboxylase] ligase: CLZ_04740.
* Biotinyl-5'-AMP <=> Holo-[carboxylase]. Biotinyl-5'-AMP + Apo-[carboxylase] <=> AMP + Holo-[carboxylase] (R05145, EC 6.3.4.15). Catalysed by BirA family transcriptional regulator, biotin operon repressor / biotin---[acetyl-CoA-carboxylase] ligase: CLZ_04740.
* Urea-1-carboxylate <=> CO2. Urea-1-carboxylate + H2O <=> 2 CO2 + 2 Ammonia (R00005, EC 3.5.1.54). Catalysed by allophanate hydrolase: atzF (CLZ_21930).
* Urea <=> HCO3-. Urea + 2 H2O <=> HCO3- + 2 Ammonia (R13420, EC 3.5.1.5). Catalysed by urease subunit alpha: ureC (CLZ_04965), CLZ_05995, ureC (CLZ_13820); urease subunit beta: CLZ_06000; urease subunit gamma: CLZ_06005.
* HCO3- <=> CO2. HCO3- + H+ <=> CO2 + H2O (R10092, EC 4.2.1.1). Catalysed by carbonic anhydrase: CLZ_07005.
* alpha-Maltose 1-phosphate <=> Amylose. alpha-Maltose 1-phosphate + Amylose(n) <=> Orthophosphate + Amylose(n+2) (R09994, EC 2.4.99.16). Catalysed by starch synthase (maltosyl-transferring): CLZ_12355.
* Starch <=> Dextrin. Starch <=> Dextrin + Maltose (R02112, EC 3.2.1.1). Catalysed by maltose alpha-D-glucosyltransferase / alpha-amylase: treS (CLZ_12360).
* Maltodextrin <=> Maltose. Maltodextrin + H2O <=> Maltose (R11262, EC 3.2.1.1). Catalysed by maltose alpha-D-glucosyltransferase / alpha-amylase: treS.
* Maltose <=> D-Glucose. Maltose + H2O <=> 2 D-Glucose (R00028, EC 3.2.1.20). Catalysed by alpha-glucosidase: CLZ_09035.
* Maltose <=> alpha,alpha-Trehalose (R01557, EC 5.4.99.16). Catalysed by maltose alpha-D-glucosyltransferase / alpha-amylase: treS.
* Maltose <=> D-Glucose. Amylose + n D-Glucose <=> n Maltose (R05196, EC 2.4.1.25). Catalysed by 4-alpha-glucanotransferase: CLZ_12350.
* 4a-Hydroxytetrahydrobiopterin <=> Dihydrobiopterin. 4a-Hydroxytetrahydrobiopterin <=> Dihydrobiopterin + H2O (R04734, EC 4.2.1.96). Catalysed by 4a-hydroxytetrahydrobiopterin dehydratase: CLZ_08160.
* Tetrahydrobiopterin <=> 7,8-Dihydrobiopterin. Tetrahydrobiopterin + NADP+ <=> 7,8-Dihydrobiopterin + NADPH + H+ (R11765, EC 1.5.1.3). Catalysed by dihydrofolate reductase: CLZ_12070.
* Naringenin <=> Naringenin 7-O-beta-D-glucoside. Naringenin 7-O-beta-D-glucoside + H2O <=> Naringenin + beta-D-Glucose (R13081, EC 3.2.1.21). Catalysed by beta-glucosidase: CLZ_11330.
* 1-Hydroxy-1,2-dihydrolycopene <=> 3,4-Dihydroanhydrorhodovibrin. 1-Hydroxy-1,2-dihydrolycopene + S-Adenosyl-L-methionine <=> 3,4-Dihydroanhydrorhodovibrin + S-Adenosyl-L-homocysteine (R07527, EC 2.1.1.210). Catalysed by demethylspheroidene O-methyltransferase: CLZ_12435.
* 3,4-Dihydroanhydrorhodovibrin <=> 3',4'-Dihydrorhodovibrin. 3,4-Dihydroanhydrorhodovibrin + H2O <=> 3',4'-Dihydrorhodovibrin (R07528, EC 4.2.1.131). Catalysed by carotenoid 1,2-hydratase: CLZ_12420.
* 3',4'-Dihydrorhodovibrin <=> 3,4,3',4'-Tetrahydrospirilloxanthin. 3',4'-Dihydrorhodovibrin + S-Adenosyl-L-methionine <=> 3,4,3',4'-Tetrahydrospirilloxanthin + S-Adenosyl-L-homocysteine (R07529, EC 2.1.1.210). Catalysed by demethylspheroidene O-methyltransferase: CLZ_12435.
* (S)-4-Hydroxymandelonitrile <=> Dhurrin. Dhurrin + H2O <=> (S)-4-Hydroxymandelonitrile + beta-D-Glucose (R10035, EC 3.2.1.21). Catalysed by beta-glucosidase: CLZ_11330.
* Reduced FMN <=> FMN. Reduced FMN + NADP+ <=> FMN + NADPH + H+ (R05706, EC 1.5.1.38). Catalysed by FMN reductase: msuE.
* Reduced FMN <=> Dimethylbenzimidazole. Reduced FMN + Oxygen <=> Dimethylbenzimidazole + D-Erythrose 4-phosphate + H2O (R09083, EC 1.13.11.79). Catalysed by 5,6-dimethylbenzimidazole synthase: bluB (CLZ_08925).
* 5,6,7,8-Tetrahydromethanopterin + Formaldehyde <=> 5,10-Methylenetetrahydromethanopterin. 5,6,7,8-Tetrahydromethanopterin + Formaldehyde <=> 5,10-Methylenetetrahydromethanopterin + H2O (R08058, EC 4.2.1.147). Catalysed by 5,6,7,8-tetrahydromethanopterin hydro-lyase: fae (CLZ_06590), fae (CLZ_08305), CLZ_14470.

The pathway described above: Metabolic pathways - Methylobacterium sp. CLZ
KEGG pathway mecl01100
